Vitamin B6 metabolism in Streptococcus parasanguinis ATCC 903
Subsystem of AGORA2 Streptococcus parasanguinis ATCC 903, a genome-scale metabolic model of Streptococcus parasanguinis ATCC 903, version 2.01. It holds 7 reactions and 4 genes.

1. 4-Hydroxy-L-threonine synthase, EC 4.2.3.1
   H2O + O-Phospho-4-hydroxy-L-threonine → 4-Hydroxy-L-threonine + phosphate  (cytosol)
   Genes: g.3590.peg.261

2. Erythrose 4-phosphate dehydrogenase, EC 1.2.1.72
   D-Erythrose 4-phosphate + H2O + NAD+ ⇌ 4-Phospho-D-erythronate + 2 H+ + NADH  (cytosol)
   Genes: 888048.3.1190.peg

3. Pyridoxamine Kinase, EC 2.7.1.35
   ATP + Pyridoxamine → ADP + H+ + Pyridoxamine 5-phosphate  (cytosol)
   Genes: g.3590.peg.1827

4. Pyridoxamine 5-Phosphate Oxidase, EC 1.4.3.5
   H2O + O2 + Pyridoxamine 5-phosphate → Hydrogen peroxide + Ammonium + Pyridoxal 5-phosphate  (cytosol)

5. Pyridoxal 5-phosphate synthase, EC 4.3.3.6
   Glyceraldehyde 3-phosphate + L-glutamine + D-ribulose 5-phosphate(2-) ⇌ L-glutamate + 3 H2O + H+ + phosphate + Pyridoxal 5-phosphate  (cytosol)

6. Pyridoxal Kinase, EC 2.7.1.35
   ATP + Pyridoxal → ADP + H+ + Pyridoxal 5-phosphate  (cytosol)
   Genes: 888048.3.1784_12.peg

7. Pyridoxine Kinase, EC 2.7.1.35
   ATP + Pyridoxine → ADP + H+ + Pyridoxine 5-phosphate  (cytosol)
   Genes: g.3590.peg.1827